Path2Models BMID000000141877: Benzoate degradation
Organism: Streptomyces avermitilis (strain ATCC 31267 / DSM 46492 / JCM 5070 / NCIMB 12804 / NRRL 8165 / MA-4680)
30 reactions and 69 genes.
The model assigns no subsystems; reactions are grouped by the KEGG pathway of their KEGG reaction, so a group may be only a fragment of its pathway. Arrows are two-way because the pipeline did not curate directions.

1. Acetyl-CoA:acetyl-CoA C-acetyltransferase (MNXR341_i), EC 2.3.1.16, 2.3.1.9
   CoA + acetoacetyl-CoA(4-) <-> 2 acetyl-CoA(4-)  (intracellular)
   Genes: SAVERM_RS06680 [SAV_1242] or SAVERM_RS07380 [SAV_1384] or SAVERM_RS08895 [SAV_1681] or SAVERM_RS14845 [SAV_2856] or SAVERM_RS18145 [SAV_3512] or SAVERM_RS30120 [SAV_5842] or SAVERM_RS31905 [SAV_6199]

2. Succinyl-CoA:acetyl-CoA C-acyltransferase (MNXR209_i), EC 2.3.1.-, 2.3.1.16, 2.3.1.174
   CoA + 3-oxoadipyl-CoA(5-) <-> acetyl-CoA(4-) + succinyl-CoA(5-)  (intracellular)
   Genes: SAVERM_RS08505 [SAV_1604] or SAVERM_RS11705 [SAV_2233] or SAVERM_RS30240 [SAV_5866] or SAVERM_RS36100 [SAV_7026]

3. acetaldehyde:NAD+ oxidoreductase (CoA-acetylating) (MNXR353_i), EC 1.2.1.10
   H(+) + NADH(2-) + acetyl-CoA(4-) <-> CoA + acetaldehyde + NAD(+)  (intracellular)
   Genes: MetaCyc_GJU1_795_MONOMER or MetaCyc_GJU1_1194_MONOMER or MetaCyc_GJU1_1828_MONOMER or MetaCyc_GJU1_2295_MONOMER or MetaCyc_GJU1_2595_MONOMER or MetaCyc_GJU1_2626_MONOMER or MetaCyc_GJU1_3371_MONOMER or MetaCyc_GJU1_3372_MONOMER or MetaCyc_GJU1_3827_MONOMER or MetaCyc_GJU1_4704_MONOMER or MetaCyc_GJU1_5932_MONOMER or MetaCyc_GJU1_6470_MONOMER or MetaCyc_GJU1_6680_MONOMER or MetaCyc_GJU1_7273_MONOMER

4. benzene,NADH:oxygene 1,2-oxidoreductase (MNXR7517_i), EC 1.14.12.3
   H(+) + NADH(2-) + benzene + dioxygen <-> cis-1,2-dihydrobenzene-1,2-diol + NAD(+)  (intracellular)
   Genes: SAVERM_RS32545 [SAV_6327] or SAVERM_RS35725 [SAV_6955]

5. 4-hydroxybenzoate,NADH:oxygen oxidoreductase (3-hydroxylating) (MNXR14769_i), EC 1.14.13.33
   H2O + 3,4-dihydroxybenzoate + NAD(+) <-> H(+) + NADH(2-) + 4-hydroxybenzoate + dioxygen  (intracellular)
   Genes: SAVERM_RS18170 [SAV_3517]

6. 4-hydroxybenzoate,NADPH:oxygen oxidoreductase (3-hydroxylating) (MNXR230_i), EC 1.14.13.2, 1.14.13.33
   H2O + 3,4-dihydroxybenzoate + NADP(+) <-> H(+) + 4-hydroxybenzoate + dioxygen + NADPH  (intracellular)
   Genes: SAVERM_RS18170 [SAV_3517] or MetaCyc_GJU1_3542_MONOMER

7. 4-Hydroxybenzoate:CoA ligase (AMP-forming) (MNXR8588_i), EC 6.2.1.27
   diphosphate(3-) + AMP + 4-hydroxybenzoyl-CoA(4-) <-> CoA + 4-hydroxybenzoate + ATP  (intracellular)
   Genes: MetaCyc_GJU1_3893_MONOMER

8. Protocatechuate:oxygen 3,4-oxidoreductase (decyclizing) (MNXR4119_i), EC 1.13.11.3
   2 H(+) + 3-carboxy-cis,cis-muconate(3-) <-> 3,4-dihydroxybenzoate + dioxygen  (intracellular)
   Genes: pcaH [SAV_1703] or pcaG [SAV_1704] or MetaCyc_GJU1_1714_MONOMER or MetaCyc_GJU1_1715_MONOMER

9. Catechol:oxygen 2,3-oxidoreductase (decyclizing) (MNXR55134_i), EC 1.13.11.2
   H(+) + 2-Hydroxymuconate semialdehyde <-> H(+) + catechol + dioxygen  (intracellular)
   Genes: SAVERM_RS08560 [SAV_1615] or MetaCyc_GJU1_1625_MONOMER

10. Catechol:oxygen 1,2-oxidoreductase(decyclizing) (MNXR1048_i), EC 1.13.11.1
   2 H(+) + cis,cis-muconate <-> catechol + dioxygen  (intracellular)

11. 2,3-dihydroxybenzenesulfonate 2,3-dioxygenase (MNXR60518_i), EC 1.13.11.2
   H2O + 2,3-dihydroxybenzenesulfonate + dioxygen <-> 2 H(+) + (3E)-2-oxohex-3-enedioate + HSO(3)(-)  (intracellular)
   Genes: SAVERM_RS08560 [SAV_1615] or MetaCyc_GJU1_1625_MONOMER

12. 2-Hydroxymuconate semialdehyde:NAD+ 6-oxidoreductase (MNXR55632_i), EC 1.2.1.-, 1.2.1.32, 1.2.1.85
   2-Hydroxymuconate semialdehyde + H2O + NAD(+) <-> H(+) + NADH(2-) + (3E)-2-oxohex-3-enedioate  (intracellular)
   Genes: MetaCyc_GJU1_3371_MONOMER

13. 4-Oxalocrotonate carboxy-lyase (MNXR59375_i), EC 4.1.1.77
   H(+) + (3E)-2-oxohex-3-enedioate <-> CO(2) + 2-Hydroxy-2,4-pentadienoate  (intracellular)

14. R02601 (MNXR3976_i), EC 4.2.1.-, 4.2.1.80
   H2O + 2-Hydroxy-2,4-pentadienoate <-> 4-hydroxy-2-oxopentanoate  (intracellular)
   Genes: MetaCyc_GJU1_2713_MONOMER

15. 2-hydroxymuconate-semialdehyde formylhydrolase (MNXR55634_i), EC 3.7.1.9
   2-Hydroxymuconate semialdehyde + H2O <-> H(+) + formate + 2-Hydroxy-2,4-pentadienoate  (intracellular)

16. 4-Carboxymuconolactone carboxy-lyase (MNXR228_i), EC 4.1.1.44
   H(+) + 2-(carboxylatomethyl)-5-oxo-2,5-dihydro-2-furoate(2-) <-> CO(2) + 5-oxo-4,5-dihydro-2-furylacetate  (intracellular)
   Genes: pcaDC [SAV_1706] or pcaDC [SAV_1968] or SAVERM_RS34700 [SAV_6757] or MetaCyc_GJU1_547_MONOMER or MetaCyc_GJU1_6843_MONOMER

17. 4-carboxymethylbut-3-en-4-olide enol-lactonohydrolase (MNXR4008_i), EC 3.1.1.24
   H2O + 5-oxo-4,5-dihydro-2-furylacetate <-> H(+) + 3-oxoadipate  (intracellular)
   Genes: pcaDC [SAV_1706] or pcaDC [SAV_1968] or MetaCyc_GJU1_547_MONOMER or MetaCyc_GJU1_1717_MONOMER or MetaCyc_GJU1_1981_MONOMER

18. 3-oxoadipate:NADP+ oxidoreductase (MNXR7242_i), EC 1.3.1.32
   H(+) + maleylacetate + NADPH <-> NADP(+) + 3-oxoadipate  (intracellular)
   Genes: MetaCyc_GJU1_3371_MONOMER

19. (S)-3-Hydroxybutanoyl-CoA:NADP+ oxidoreductase (MNXR5688_i), EC 1.1.1.157, 1.1.1.35
   H(+) + acetoacetyl-CoA(4-) + NADPH <-> (S)-3-hydroxybutanoyl-CoA(4-) + NADP(+)  (intracellular)
   Genes: SAVERM_RS14915 [SAV_2870] or SAVERM_RS22540 [SAV_4359] or SAVERM_RS34655 [SAV_6748] or SAVERM_RS08890 [SAV_1680]

20. (S)-3-Hydroxybutanoyl-CoA hydro-lyase (MNXR1863_i), EC 4.2.1.-, 4.2.1.116, 4.2.1.17, 4.2.1.55
   H2O + crotonoyl-CoA(4-) <-> (S)-3-hydroxybutanoyl-CoA(4-)  (intracellular)
   Genes: SAVERM_RS06695 [SAV_1245] or SAVERM_RS08890 [SAV_1680] or SAVERM_RS19955 [SAV_3863] or SAVERM_RS31925 [SAV_6203] or SAVERM_RS04075 [SAV_717] or SAVERM_RS37070 [SAV_7216] or MetaCyc_GJU1_497_MONOMER or MetaCyc_GJU1_641_MONOMER or MetaCyc_GJU1_1676_MONOMER or MetaCyc_GJU1_2807_MONOMER or MetaCyc_GJU1_3144_MONOMER or MetaCyc_GJU1_3351_MONOMER or MetaCyc_GJU1_3838_MONOMER or MetaCyc_GJU1_3858_MONOMER or MetaCyc_GJU1_6509_MONOMER

21. 5-oxo-2,5-dihydrofuran-2-acetate delta3-delat2-isomerase (MNXR3657_i), EC 5.3.3.4
   5-oxo-2,5-dihydro-2-furylacetate <-> 5-oxo-4,5-dihydro-2-furylacetate  (intracellular)
   Genes: MetaCyc_GJU1_1533_MONOMER

22. Glutaconyl-1-CoA carboxy-lyase (MNXR8533_i), EC 1.3.8.6, 4.1.1.70
   H(+) + trans-glutaconyl-CoA <-> CO(2) + crotonoyl-CoA(4-)  (intracellular)
   Genes: MetaCyc_GJU1_725_MONOMER or MetaCyc_GJU1_1354_MONOMER

23. 4-carboxy-4-hydroxy-2-oxoadipate oxaloacetate-lyase (pyruvate-forming) (MNXR3939_i), EC 4.1.3.17, 4.1.3.-
   pyruvate + oxaloacetate <-> 2-hydroxy-4-oxobutane-1,2,4-tricarboxylate  (intracellular)
   Genes: SAVERM_RS08570 [SAV_1617]

24. R04399 (MNXR15665_i), EC 4.2.1.-, 4.2.1.83
   (1E)-4-oxobut-1-ene-1,2,4-tricarboxylate + H2O <-> 2-hydroxy-4-oxobutane-1,2,4-tricarboxylate  (intracellular)
   Genes: SAVERM_RS08575 [SAV_1618]

25. 4-hydroxy-4-methyl-2-oxoglutarate pyruvate-lyase (pyruvate-forming) (MNXR7097_i), EC 4.1.3.17
   2 pyruvate <-> 4-hydroxy-4-methyl-2-oxoglutarate(2-)  (intracellular)
   Genes: SAVERM_RS08570 [SAV_1617]

26. 2-Carboxy-2,5-dihydro-5-oxofuran-2-acetate lyase (decyclizing) (MNXR3655_i), EC 5.5.1.2
   H(+) + 3-carboxy-cis,cis-muconate(3-) <-> 2-(carboxylatomethyl)-5-oxo-2,5-dihydro-2-furoate(2-)  (intracellular)
   Genes: pcaB [SAV_1705] or MetaCyc_GJU1_1716_MONOMER

27. 2,5-Dihydro-5-oxofuran-2-acetate lyase (decyclizing) (MNXR3656_i), EC 5.5.1.1
   H(+) + cis,cis-muconate <-> 5-oxo-2,5-dihydro-2-furylacetate  (intracellular)

28. benzoyl-CoA:acceptor oxidoreductase (MNXR56609_i), EC 1.3.7.9
   2 H(+) + reduced ferredoxin + 4-hydroxybenzoyl-CoA(4-) <-> oxidized ferredoxin + H2O + benzoyl-CoA  (intracellular)

29. benzoate:CoA ligase (AMP-forming) (MNXR9744_i), EC 6.2.1.25
   diphosphate(3-) + AMP + benzoyl-CoA <-> CoA + benzoate + ATP  (intracellular)

30. R07839 (MNXR18977_i), EC 5.3.3.16
   (1E)-4-oxobut-1-ene-1,2,4-tricarboxylate <-> (1E)-4-oxobut-1-ene-1,2,4-tricarboxylate  (intracellular)
   Genes: SAVERM_RS08565 [SAV_1616]